One subsystem of AGORA2 Lachnoclostridium nov ERR1022387, a genome-scale metabolic model of Lachnoclostridium nov ERR1022387, version 2.01: 8 reactions and 6 genes.
Reactions are grouped by the subsystem they have in other AGORA2 strains.

reaction | equation | compartment | EC | gene rule | PMID
acyl-carrier protein synthase | apoprotein + CoA -> acyl carrier protein + H+ + adenosine 3,5-bismonophosphate(4-) | cytoplasm | 2.7.8.7 | - | -
2 dehydropantoate 2 reductase | 2-Dehydropantoate + H+ + NADPH <-> NADP+ + (R)-Pantoate | cytoplasm | 1.1.1.169 | ERR1022387.contigs.RAST.CDS.688 or ERR1022387.contigs.RAST.CDS.572 | -
Pantothenate Kinase | ATP + (R)-Pantothenate -> D-4-Phosphopantothenate + ADP + H+ | cytoplasm | 2.7.1.33 | ERR1022387.contigs.RAST.CDS.185 | -
Phosphopantothenate-Cysteine Ligase | D-4-Phosphopantothenate + ATP + L-cysteine -> N-((R)-4-Phosphopantothenoyl)-L-cysteine + AMP + H+ + Diphosphate | cytoplasm | 6.3.2.-, 6.3.2.5 | ERR1022387.contigs.RAST.CDS.1121 | -
Phosphopantothenoylcysteine Decarboxylase | N-((R)-4-Phosphopantothenoyl)-L-cysteine + H+ -> CO2 + Pantetheine 4-phosphate | cytoplasm | 4.1.1.36 | ERR1022387.contigs.RAST.CDS.1121 and ERR1022387.contigs.RAST.CDS.1121 | -
Phosphopantetheine Adenylyltransferase (Ec 2.7.7.3) | ATP + H+ + Pantetheine 4-phosphate -> Dephospho-CoA + Diphosphate | cytoplasm | - | ERR1022387.contigs.RAST.CDS.2668 | -
Dephospho Coenzyme A Kinase | ATP + Dephospho-CoA -> ADP + CoA + H+ | cytoplasm | 2.7.1.24 | ERR1022387.contigs.RAST.CDS.1609 | -
(R)-4-Phosphopantothenate:L-Cysteine Ligase Ec:6.3.2.5 | D-4-Phosphopantothenate + CTP + L-cysteine -> N-((R)-4-Phosphopantothenoyl)-L-cysteine + CMP + H+ + Diphosphate | cytoplasm | 6.3.2.5 | ERR1022387.contigs.RAST.CDS.1121 | -

Subsystem: CoA synthesis